Histidine metabolism in Bacteroidales bacterium UBA6360
Subsystem of 1950683.0 (lanl/friendlyNets), a genome-scale metabolic model of Bacteroidales bacterium UBA6360. It holds 12 reactions and 12 genes.
The model file names no subsystems; reactions are grouped by the subsystem or pathway that their identifiers have in BiGG, VMH, KEGG or MetaCyc, so a group may be only a fragment of its pathway.

reaction | equation | compartment | EC | gene rule | PMID
rxn02320_c0: 5-Amino-2-oxopentanoate:2-oxoglutarate aminotransferase | 2-Oxoglutarate + L-histidinol-phosphate <=> imidazole acetol-phosphate + L-Glutamate | cytosol | 2.6.1.9 | MDA3823002.1 | -
rxn01641_c0: 5-Formiminotetrahydrofolate:L-glutamate N-formiminotransferase | L-Glutamate + 5-Formiminotetrahydrofolate <=> Tetrahydrofolate + N-Formimino-L-glutamate | cytosol | 2.1.2.5 | MDA3821467.1 or MDA3821467.1 | -
rxn00789_c0: 1-(5-phospho-D-ribosyl)-ATP:diphosphate phospho-alpha-D-ribosyl-transferase | ATP + PRPP => Phosphoribosyl-ATP + PPi + H+ | cytosol | 2.4.2.17 | MDA3823000.1 | -
rxn02160_c0: L-Histidinol-phosphate phosphohydrolase | H2O + L-histidinol-phosphate => L-Histidinol + Phosphate | cytosol | 3.1.3.15 | MDA3821392.1 | -
rxn02159_c0: L-Histidinol:NAD+ oxidoreductase | NAD + L-Histidinol <=> L-Histidinal + NADH + H+ | cytosol | 1.1.1.23 | MDA3822472.1 or MDA3823001.1 | -
rxn00863_c0: L-Histidinal:NAD+ oxidoreductase | H2O + NAD + L-Histidinal => NADH + 2 H+ + L-Histidine | cytosol | 1.1.1.23 | MDA3822472.1 or MDA3823001.1 | -
rxn00867_c0: L-histidine ammonia-lyase (urocanate-forming) | L-Histidine => Urocanate + NH3 | cytosol | 4.3.1.3 | MDA3822280.1 | -
rxn02085_c0: 4,5-Dihydro-4-oxo-5-imidazolepropanoate hydro-lyase | H+ + 4-Imidazolone-5-propanoate <=> H2O + Urocanate | cytosol | 4.2.1.49 | MDA3822622.1 or MDA3823828.1 | -
rxn03175_c0: N-(5'-Phospho-D-ribosylformimino)-5-amino-1- (5''-phospho-D-ribosyl)-4-imidazolecarboxamide ketol-isomerase | phosphoribosylformiminoaicar-phosphate + H+ <=> phosphoribulosylformimino-AICAR-phosphate | cytosol | 5.3.1.16 | MDA3821391.1 | -
rxn01642_c0: 4-imidazolone-5-propanoate amidohydrolase | 4-Imidazolone-5-propanoate + H2O + H+ => N-Formimino-L-glutamate | cytosol | 3.5.2.7 | MDA3821468.1 | -
rxn02853_c0: Imidazole acetaldehyde:NAD+ oxidoreductase | Imidazole acetaldehyde + H2O + NAD => 4-Imidazoleacetate + NADH + 2 H+ | cytosol | 1.2.1.3 | MDA3824290.1 | -
rxn02473_c0: D-erythro-1-(Imidazol-4-yl)glycerol 3-phosphate hydro-lyase | D-erythro-imidazol-glycerol-phosphate => H2O + imidazole acetol-phosphate | cytosol | 4.2.1.19 | MDA3821392.1 | -

Genes: MDA3823002.1, MDA3822280.1, MDA3823000.1, MDA3821392.1, MDA3822472.1, MDA3823001.1, MDA3821391.1, MDA3821468.1, MDA3824290.1, MDA3822622.1, MDA3823828.1, MDA3821467.1